Nucleotide Salvage Pathway in Anaerococcus prevotii DSM 20548
Subsystem of EMBL GEMs Anaerococcus prevotii DSM 20548, a genome-scale metabolic model of Anaerococcus prevotii DSM 20548. It holds 70 reactions and 34 genes.
The model file names no subsystems; reactions are grouped by the subsystem or pathway that their identifiers have in BiGG, VMH, KEGG or MetaCyc, so a group may be only a fragment of its pathway.

1. Adenylate kinase (ADK1), EC 2.7.4.3
   AMP + ATP <-> 2 ADP  (cytosol)
   Genes: WP_015778471.1

2. Adentylate kinase (GTP) (ADK3), EC 2.7.4.4
   AMP + GTP <-> ADP + GDP  (cytosol)
   Genes: WP_015777893.1 or WP_015778471.1

3. Adentylate kinase (ITP) (ADK4)
   AMP + ITP <-> ADP + IDP  (cytosol)
   Genes: WP_015778471.1

4. Adenosine kinase (ADNK1), EC 2.7.1.74
   Adenosine + ATP -> ADP + AMP + H+  (cytosol)
   Genes: WP_015778471.1

5. Cytosine deaminase (CSND), EC 3.5.4.1
   Cytosine + H+ + H2O -> Ammonium + Uracil  (cytosol)
   Genes: WP_015778042.1 or WP_015778206.1

6. Deoxyuridine phosphorylase (DURIPP), EC 2.4.2.4
   Deoxyuridine + Phosphate <-> 2-Deoxy-D-ribose 1-phosphate + Uracil  (cytosol)
   Genes: WP_012803513.1 or WP_015777902.1

7. Purine-nucleoside phosphorylase (Deoxyadenosine) (PUNP2), EC 2.4.2.1
   Deoxyadenosine + Phosphate <-> 2-Deoxy-D-ribose 1-phosphate + Adenine  (cytosol)
   Genes: WP_015777902.1

8. Purine-nucleoside phosphorylase (Deoxyguanosine) (PUNP4), EC 2.4.2.4
   Deoxyguanosine + Phosphate <-> 2-Deoxy-D-ribose 1-phosphate + Guanine  (cytosol)
   Genes: WP_015777902.1

9. Purine-nucleoside phosphorylase (Deoxyinosine) (PUNP6), EC 2.4.2.4
   Deoxyinosine + Phosphate <-> 2-Deoxy-D-ribose 1-phosphate + Hypoxanthine  (cytosol)
   Genes: WP_015777902.1

10. Thymidine phosphorylase (TMDPP), EC 2.4.2.4
   Phosphate + Thymidine <-> 2-Deoxy-D-ribose 1-phosphate + Thymine  (cytosol)
   Genes: WP_012803513.1

11. Hypoxanthine dehydrogenase (HXAND), EC 1.17.1.4
   H2O + Hypoxanthine + NAD+ -> H+ + NADH + Xanthine  (cytosol)
   Genes: WP_015777322.1 or WP_015777324.1 or (WP_015778343.1 and WP_015778344.1 and WP_015778345.1)

12. Purine-nucleoside phosphorylase (Xanthosine) (PUNP7), EC 2.4.2.1
   Phosphate + Xanthosine <-> Alpha-D-Ribose 1-phosphate + Xanthine  (cytosol)
   Genes: WP_015777902.1

13. Purine-nucleoside phosphorylase (Adenosine) (PUNP1), EC 2.4.2.1
   Adenosine + Phosphate <-> Adenine + Alpha-D-Ribose 1-phosphate  (cytosol)
   Genes: WP_015777902.1

14. Adenine phosphoribosyltransferase (ADPT), EC 2.4.2.8
   Adenine + 5-Phospho-alpha-D-ribose 1-diphosphate -> AMP + Diphosphate  (cytosol)
   Genes: WP_015777935.1

15. Purine-nucleoside phosphorylase (Guanosine) (PUNP3), EC 2.4.2.15
   Guanosine + Phosphate <-> Guanine + Alpha-D-Ribose 1-phosphate  (cytosol)
   Genes: WP_015777902.1

16. Guanine phosphoribosyltransferase (GUAPRT), EC 2.4.2.8
   Guanine + 5-Phospho-alpha-D-ribose 1-diphosphate -> GMP + Diphosphate  (cytosol)
   Genes: WP_015777575.1

17. Guanylate kinase (GMP:ATP) (GK1), EC 2.7.4.8
   ATP + GMP <-> ADP + GDP  (cytosol)
   Genes: WP_015777893.1

18. Purine-nucleoside phosphorylase (Inosine) (PUNP5), EC 2.4.2.15
   Inosine + Phosphate <-> Hypoxanthine + Alpha-D-Ribose 1-phosphate  (cytosol)
   Genes: WP_015777902.1

19. Hypoxanthine phosphoribosyltransferase (Hypoxanthine) (HXPRT), EC 2.4.2.8
   Hypoxanthine + 5-Phospho-alpha-D-ribose 1-diphosphate -> IMP + Diphosphate  (cytosol)
   Genes: WP_015777575.1

20. Pyrimidine-nucleoside phosphorylase (uracil) (PYNP2r), EC 2.4.2.3
   Phosphate + Uridine <-> Alpha-D-Ribose 1-phosphate + Uracil  (cytosol)
   Genes: WP_012803513.1

21. Uracil phosphoribosyltransferase (UPPRT), EC 2.4.2.9
   5-Phospho-alpha-D-ribose 1-diphosphate + Uracil -> Diphosphate + UMP  (cytosol)
   Genes: WP_015777687.1

22. 5'-nucleotidase (UMP) (NTD2), EC 3.1.3.5
   H2O + UMP -> Phosphate + Uridine  (cytosol)
   Genes: WP_015778000.1

23. Uridine kinase  ATPUridine (URIK1), EC 2.7.1.48
   ATP + Uridine -> ADP + H+ + UMP  (cytosol)
   Genes: WP_015778203.1

24. UMP kinase (UMPK), EC 2.7.4.4
   ATP + UMP <-> ADP + UDP  (cytosol)
   Genes: WP_015777595.1 or WP_015777952.1

25. Uridine kinase (GTP:Uridine) (URIK2), EC 2.7.1.48
   GTP + Uridine -> GDP + H+ + UMP  (cytosol)
   Genes: WP_015778203.1

26. Xanthine dehydrogenase (XAND), EC 1.17.1.4
   H2O + NAD+ + Xanthine -> H+ + NADH + Urate  (cytosol)
   Genes: WP_015777322.1 or WP_015777324.1 or (WP_015778343.1 and WP_015778344.1 and WP_015778345.1)

27. Xanthine phosphoribosyltransferase (XPPT), EC 2.4.2.8
   5-Phospho-alpha-D-ribose 1-diphosphate + Xanthine -> Diphosphate + Xanthosine 5'-phosphate  (cytosol)
   Genes: WP_015777342.1

28. Cytidine deaminase (CYTD), EC 3.5.4.5
   Cytidine + H+ + H2O -> Ammonium + Uridine  (cytosol)
   Genes: WP_015777295.1

29. ATP:cytidine 5'-phosphotransferase (CYTDK1), EC 2.7.1.48
   ATP + Cytidine -> ADP + CMP + H+  (cytosol)
   Genes: WP_015778203.1

30. Cytidine kinase (GTP) (CYTDK2), EC 2.7.1.48
   Cytidine + GTP -> CMP + GDP + H+  (cytosol)
   Genes: WP_015778203.1

31. Cytidylate kinase (CMP) (CYTK1), EC 2.7.4.25
   ATP + CMP <-> ADP + CDP  (cytosol)
   Genes: WP_015777952.1

32. Pyruvate kinase(4) (PYK4), EC 2.7.1.40
   CDP + H+ + Phosphoenolpyruvate -> CTP + Pyruvate  (cytosol)

33. Nucleoside-triphosphatase (CTP) (NTP5), EC 3.6.1.5
   CTP + H2O -> CDP + H+ + Phosphate  (cytosol)
   Genes: WP_015777617.1

34. Ribonucleoside-diphosphate reductase (CDP) (RNDR3), EC 1.17.4.1
   CDP + Reduced thioredoxin -> DCDP + H2O + Oxidized thioredoxin  (cytosol)
   Genes: WP_015778635.1 or (WP_015778612.1 and WP_015778616.1)

35. Cytidylate kinase (dCMP) (CYTK2), EC 2.7.4.25
   ATP + DCMP <-> ADP + DCDP  (cytosol)
   Genes: WP_015777952.1

36. Nucleoside triphosphate pyrophosphorylase (ctp) (NTPP4), EC 3.6.1.8
   CTP + H2O -> CMP + H+ + Diphosphate  (cytosol)
   Genes: WP_015778209.1

37. Ribonucleoside triphosphate reductase  CTP (RNTR3), EC 1.17.4.2
   CTP + Reduced thioredoxin -> DCTP + H2O + Oxidized thioredoxin  (cytosol)
   Genes: WP_015777932.1

38. Nucleoside triphosphate pyrophosphorylase (dctp) (NTPP3), EC 3.6.1.65
   DCTP + H2O -> DCMP + H+ + Diphosphate  (cytosol)
   Genes: WP_015778209.1

39. Deoxyadenylate kinase (DADK), EC 2.7.4.3
   ATP + DAMP <-> ADP + DADP  (cytosol)
   Genes: WP_015777334.1 or WP_015778471.1

40. Deoxycytidine deaminase (DCYTD), EC 3.5.4.5
   Deoxycytidine + H+ + H2O -> Deoxyuridine + Ammonium  (cytosol)
   Genes: WP_015777295.1

41. Deoxyuridine kinase (ATP:Deoxyuridine) (DURIK1), EC 2.7.1.21
   ATP + Deoxyuridine -> ADP + DUMP + H+  (cytosol)
   Genes: WP_015777978.1

42. 5'-nucleotidase (dUMP) (NTD1), EC 3.1.3.89
   DUMP + H2O -> Deoxyuridine + Phosphate  (cytosol)
   Genes: WP_015778000.1

43. Thymidylate synthase (TMDS), EC 2.1.1.45
   DUMP + 5,10-Methylenetetrahydrofolate -> 7,8-Dihydrofolate + DTMP  (cytosol)
   Genes: WP_015777703.1

44. DTMP kinase (DTMPK), EC 2.7.4.9
   ATP + DTMP <-> ADP + DTDP  (cytosol)
   Genes: WP_015778057.1

45. Nucleoside-diphosphate kinase (ATP:dTDP) (NDPK4), EC 2.7.4.6
   ATP + DTDP <-> ADP + DTTP  (cytosol)

46. 5'-nucleotidase (dTMP) (NTD5), EC 3.1.3.89
   DTMP + H2O -> Phosphate + Thymidine  (cytosol)
   Genes: WP_015778000.1

47. Thymidine kinase (ATP:thymidine) (TMDK1), EC 2.7.1.21
   ATP + Thymidine -> ADP + DTMP + H+  (cytosol)
   Genes: WP_015777978.1

48. Uridylate kinase (dUMP) (URIDK2r), EC 2.7.4.9
   ATP + DUMP <-> ADP + DUDP  (cytosol)
   Genes: WP_015777595.1 or WP_015777952.1 or WP_015778057.1

49. Deoxyguanylate kinase (dGMP:ATP) (DGK1), EC 2.7.4.8
   ATP + DGMP <-> ADP + DGDP  (cytosol)
   Genes: WP_015777893.1

50. Nucleoside-diphosphate kinase (ATP:dGDP) (NDPK5), EC 2.7.4.6
   ATP + DGDP <-> ADP + DGTP  (cytosol)

51. GTP amine hydrolysis (spontaneous) (GTPHs)
   GTP + H+ + H2O -> Ammonium + XTP  (cytosol)
   Genes: none (spontaneous)

52. Nucleoside triphosphate pyrophosphorylase (xtp) (NTPP11), EC 3.6.1.66
   H2O + XTP -> H+ + Diphosphate + Xanthosine 5'-phosphate  (cytosol)
   Genes: WP_015777829.1

53. Inosine hydrolase (INSH), EC 3.2.2.8
   H2O + Inosine -> Hypoxanthine + D-Ribose  (cytosol)
   Genes: WP_015777273.1

54. Nucleoside-diphosphate kinase (ATP:GDP) (NDPK1), EC 2.7.4.6
   ATP + GDP <-> ADP + GTP  (cytosol)

55. Nucleoside-diphosphate kinase (ATP:UDP) (NDPK2), EC 2.7.4.6
   ATP + UDP <-> ADP + UTP  (cytosol)

56. Ribonucleoside triphosphate reductase  UTP (RNTR4), EC 1.17.4.2
   Reduced thioredoxin + UTP -> DUTP + H2O + Oxidized thioredoxin  (cytosol)
   Genes: WP_015777932.1

57. DUTP diphosphatase (DUTPDP), EC 3.6.1.23
   DUTP + H2O -> DUMP + H+ + Diphosphate  (cytosol)
   Genes: WP_015777877.1

58. Nicotinate-nucleotide adenylyltransferase (NNATr), EC 2.7.7.18
   ATP + H+ + Nicotinate D-ribonucleotide <-> Deamino-NAD+ + Diphosphate  (cytosol)
   Genes: WP_015777862.1

59. Nucleoside-triphosphatase (ITP) (NTP10), EC 3.6.1.5
   H2O + ITP -> H+ + IDP + Phosphate  (cytosol)
   Genes: WP_015777617.1

60. Nucleoside-triphosphatase (GTP) (NTP3), EC 3.6.5.6
   GTP + H2O -> GDP + H+ + Phosphate  (cytosol)
   Genes: WP_015777617.1

61. Ribonucleoside-diphosphate reductase (ADP) (RNDR1), EC 1.17.4.1
   ADP + Reduced thioredoxin -> DADP + H2O + Oxidized thioredoxin  (cytosol)
   Genes: WP_015778635.1 or (WP_015778612.1 and WP_015778616.1)

62. Ribonucleoside-diphosphate reductase (ADP) (glutaredoxin) (RNDR1b)
   ADP + Glutaredoxin (reduced) -> DADP + Glutaredoxin (oxidized) + H2O  (cytosol)

63. Ribonucleoside-diphosphate reductase (GDP) (RNDR2), EC 1.17.4.1
   GDP + Reduced thioredoxin -> DGDP + H2O + Oxidized thioredoxin  (cytosol)
   Genes: WP_015778635.1 or (WP_015778612.1 and WP_015778616.1)

64. Ribonucleoside-diphosphate reductase (UDP) (RNDR4), EC 1.17.4.1
   Reduced thioredoxin + UDP -> DUDP + H2O + Oxidized thioredoxin  (cytosol)
   Genes: WP_015778635.1 or (WP_015778612.1 and WP_015778616.1)

65. Ribonucleoside triphosphate reductase  ATP (RNTR1), EC 1.17.4.2
   ATP + Reduced thioredoxin -> DATP + H2O + Oxidized thioredoxin  (cytosol)
   Genes: WP_015777932.1

66. DATP amine hydrolysis (spontaneous) (DATPHs)
   DATP + H+ + H2O -> DITP + Ammonium  (cytosol)
   Genes: none (spontaneous)

67. Nucleoside triphosphate pyrophosphorylase (ditp) (NTPP10), EC 3.6.1.66
   DITP + H2O -> DIMP + H+ + Diphosphate  (cytosol)
   Genes: WP_015777829.1

68. 5'-nucleotidase (dIMP) (NTD12)
   DIMP + H2O -> Deoxyinosine + Phosphate  (cytosol)

69. Ribonucleoside triphosphate reductase  GTP (RNTR2), EC 1.17.4.2
   GTP + Reduced thioredoxin -> DGTP + H2O + Oxidized thioredoxin  (cytosol)
   Genes: WP_015777932.1

70. Xanthosine hydrolase (XTSNH), EC 3.2.2.1
   H2O + Xanthosine -> D-Ribose + Xanthine  (cytosol)
   Genes: WP_015777273.1

Genes: WP_015778471.1, WP_015777893.1, WP_015777935.1, WP_015778042.1, WP_015778206.1, WP_015777295.1, WP_015778203.1, WP_015777952.1, WP_015777334.1, WP_015778057.1, WP_015777978.1, WP_012803513.1, WP_015777902.1, WP_015777877.1, WP_015777575.1, WP_015777322.1, WP_015777324.1, WP_015778343.1, WP_015778344.1, WP_015778345.1, WP_015777273.1, WP_015777862.1, WP_015778000.1, WP_015777617.1, WP_015777829.1, WP_015778209.1, WP_015778635.1, WP_015778612.1, WP_015778616.1, WP_015777932.1, WP_015777703.1, WP_015777595.1, WP_015777687.1, WP_015777342.1